Cardiolipin Biosynthesis CL(16:0/18:0/20:2(11Z,14Z)/20:4(5Z,8Z,11Z,14Z)) (SMP0238140)

Organism: Homo sapiens
Category: Metabolite Pathway / Metabolic

Summary:
Cardiolipin (CL) is an important component of the inner mitochondrial membrane where it constitutes about 20% of the total lipid composition. It is essential for the optimal function of numerous enzymes that are involved in mitochondrial energy metabolism (Wikipedia). Cardiolipin biosynthesis occurs mainly in the mitochondria, but there also exists an alternative synthesis route for CDP-diacylglycerol that takes place in the endoplasmic reticulum. This second route may supplement this pathway. All membrane-localized enzymes are coloured dark green in the image. First, dihydroxyacetone phosphate (or glycerone phosphate) from glycolysis is used by the cytosolic enzyme glycerol-3-phosphate dehydrogenase [NAD(+)] to synthesize sn-glycerol 3-phosphate. Second, the mitochondrial outer membrane enzyme glycerol-3-phosphate acyltransferase esterifies an acyl-group to the sn-1 position of sn-glycerol 3-phosphate to form 1-acyl-sn-glycerol 3-phosphate (lysophosphatidic acid or LPA). Third, the enzyme 1-acyl-sn-glycerol-3-phosphate acyltransferase converts LPA into phosphatidic acid (PA or 1,2-diacyl-sn-glycerol 3-phosphate) by esterifying an acyl-group to the sn-2 position of the glycerol backbone. PA is then transferred to the inner mitochondrial membrane to continue cardiolipin synthesis. Fourth, magnesium-dependent phosphatidate cytidylyltransferase catalyzes the conversion of PA into CDP-diacylglycerol. Fifth, CDP-diacylglycerol--glycerol-3-phosphate 3-phosphatidyltransferase synthesizes phosphatidylglycerophosphate (PGP). Sixth, phosphatidylglycerophosphatase and protein-tyrosine phosphatase dephosphorylates PGP to form phosphatidylglycerol (PG). Last, cardiolipin synthase catalyzes the synthesis of cardiolipin by transferring a phosphatidyl group from a second CDP-diacylglycerol to PG. It requires a divalent metal cation cofactor.

Reactions among these elements:
1. Dihydroxyacetone phosphate + NADH => Glycerol 3-phosphate + NAD; catalyst: Glycerol-3-phosphate dehydrogenase [NAD(+)], cytoplasmic (GPD1)
2. LysoPA(16:0/0:0) + Stearoyl-CoA => PA(16:0/18:0) + Coenzyme A; catalyst: 1-Acyl-sn-glycerol-3-phosphate acyltransferase epsilon (AGPAT5)
3. Cytidine triphosphate + PA(16:0/18:0) => Pyrophosphate + CDP-DG(16:0/18:0); catalyst: Phosphatidate cytidylyltransferase 2 (CDS2)
4. CDP-DG(16:0/18:0) + Glycerol 3-phosphate => PGP(16:0/18:0) + Cytidine monophosphate; catalyst: CDP-diacylglycerol--glycerol-3-phosphate 3-phosphatidyltransferase, mitochondrial (PGS1)

Proteins:
Glycerol-3-phosphate dehydrogenase [NAD(+)], cytoplasmic (GPD1, P21695); 1-Acyl-sn-glycerol-3-phosphate acyltransferase epsilon (AGPAT5, Q9NUQ2); Phosphatidate cytidylyltransferase 2 (CDS2, O95674); CDP-diacylglycerol--glycerol-3-phosphate 3-phosphatidyltransferase, mitochondrial (PGS1, Q32NB8); Phosphatidylglycerophosphatase and protein-tyrosine phosphatase 1 (PTPMT1, Q8WUK0); Cardiolipin synthase (CRLS1, Q9UJA2); Glycerol-3-phosphate acyltransferase

Genes in the diagram:
GPAM

Metabolites:
CDP-DG(16:0/18:0); Coenzyme A; Cytidine monophosphate; Cytidine triphosphate; Dihydroxyacetone phosphate; Glycerol 3-phosphate; Hydrogen Ion; LysoPA(16:0/0:0); NAD; NADH; PA(16:0/18:0); PG(16:0/16:0); PGP(16:0/18:0); Phosphate; Pyrophosphate; Stearoyl-CoA; Water

References:
PMID 16678169, PMID 21173190, PMID 22409430, PMID 18238778, PMID 24549054, PMID 7772607, PMID 14702039, PMID 17974005